219334.4 (emmamglass/ProbioticsAndWomensHealth): Propanoate metabolism
Organism: Lacticaseibacillus casei DSM 20011 = JCM 1134 = ATCC 393
4 reactions and 12 genes.
The model file names no subsystems; reactions are grouped by the subsystem or pathway that their identifiers have in BiGG, VMH, KEGG or MetaCyc, so a group may be only a fragment of its pathway.
Gene identifiers with a prefix, such as lca:LSEI_2549, appear to be sequence matches in KEGG and can belong to other species.

1. 2-Hydroxybutyrate:NAD+ oxidoreductase, EC 1.1.1.27
   2-Hydroxybutyrate + NAD ⇌ NADH + H+ + 2-Oxobutyrate  (cytosol)
   Genes: lca:LSEI_2549 or lca:LSEI_2607 or lca:LSEI_0634 or lrh:LGG_01324

2. 2-Oxobutanoate formate lyase, EC 2.3.1.-, 2.3.1.54
   CoA + 2-Oxobutyrate ⇌ Propionyl-CoA + Formate  (cytosol)
   Genes: laca:LAC1533_2156 or lpj:JDM1_2087 or lrh:LGG_01421

3. PTAALT-RXN, EC 2.3.1.-, 2.3.1.222, 2.3.1.8
   Phosphate + Propionyl-CoA ⇌ CoA + Propionyl phosphate  (cytosol)
   Genes: dpi:BN4_20326 or lrl:LC705_01015

4. ATP:propanoate phosphotransferase, EC 2.7.2.1, 2.7.2.15
   Propionate + ATP ⇌ Propionyl phosphate + ADP  (cytosol)
   Genes: lrg:LRHM_2100 or lca:LSEI_0166 or achr:C2U31_11105

Genes: laca:LAC1533_2156, lpj:JDM1_2087, lrh:LGG_01421, lca:LSEI_2549, lca:LSEI_2607, lca:LSEI_0634, lrh:LGG_01324, lrg:LRHM_2100, lca:LSEI_0166, achr:C2U31_11105, dpi:BN4_20326, lrl:LC705_01015